Pathway: Biosynthesis of various plant secondary metabolites - Pseudoalteromonas sp. MM1
KEGG pathway psmm00999
Organism: Pseudoalteromonas sp. MM1 (Prokaryotes > Bacteria > other Gammaproteobacteria > Pseudoalteromonas)
The steps and any description are KEGG's general ones. This genome's genes are matched to them by orthology.
Class: Metabolism > Biosynthesis of other secondary metabolites

[Reactions]
- L-Methionine => S-Adenosyl-L-methionine. Orthophosphate + Diphosphate + S-Adenosyl-L-methionine <=> ATP + L-Methionine + H2O (R00177, EC 2.5.1.6). Catalysed by S-adenosylmethionine synthetase: metK (PspMM1_24760).
- cis-beta-D-Glucosyl-2-hydroxycinnamate => cis-2-Hydroxycinnamate. cis-beta-D-Glucosyl-2-hydroxycinnamate + H2O <=> cis-2-Hydroxycinnamate + D-Glucose (R04998, EC 3.2.1.21). Catalysed by beta-glucosidase: celD (PspMM1_18990); beta-glucosidase: PspMM1_19010.
- 3-Dehydroshikimate => 3,5-Dehydroshikimate. 3-Dehydroshikimate + NADP+ <=> 3,5-Dehydroshikimate + NADPH + H+ (R12885, EC 1.1.1.25). Catalysed by shikimate dehydrogenase: aroE (PspMM1_00310).
